Pathway: Fatty acid metabolism - Escherichia coli ABU 83972
KEGG pathway eab01212
Organism: Escherichia coli ABU 83972 (Prokaryotes > Bacteria > Enterobacteria > Escherichia)
The steps and any description are KEGG's general ones. This genome's genes are matched to them by orthology.
Class: Pathway map

## Fatty acid biosynthesis, elongation (module M00083, complete in this genome)
1) Acetyl-[acyl-carrier protein] + Malonyl-[acyl-carrier protein] => Acetoacetyl-[acp]. Acetyl-[acyl-carrier protein] + Malonyl-[acyl-carrier protein] <=> Acetoacetyl-[acp] + CO2 + Acyl-carrier protein (R04355, EC 2.3.1.179, 2.3.1.41). Catalysed by 3-oxoacyl-[acyl-carrier-protein] synthase I: ECABU_c10780, fabB (ECABU_c26560); 3-oxoacyl-[acyl-carrier-protein] synthase II: ECABU_c10750, fabF (ECABU_c13085).
2) Acetoacetyl-[acp] => (3R)-3-Hydroxybutanoyl-[acyl-carrier protein]. (3R)-3-Hydroxybutanoyl-[acyl-carrier protein] + NADP+ <=> Acetoacetyl-[acp] + NADPH + H+ (R04533, EC 1.1.1.100). Catalysed by 3-oxoacyl-[acyl-carrier protein] reductase: ECABU_c10760, fabG (ECABU_c13060).
3) (3R)-3-Hydroxybutanoyl-[acyl-carrier protein] => But-2-enoyl-[acyl-carrier protein]. (3R)-3-Hydroxybutanoyl-[acyl-carrier protein] <=> But-2-enoyl-[acyl-carrier protein] + H2O (R04428, EC 4.2.1.59). Catalysed by 3-hydroxyacyl-[acyl-carrier protein] dehydratase / trans-2-decenoyl-[acyl-carrier protein] isomerase: fabA (ECABU_c09860); 3-hydroxyacyl-[acyl-carrier-protein] dehydratase: fabZ (ECABU_c01930).
4) But-2-enoyl-[acyl-carrier protein] => Butyryl-[acp]. Butyryl-[acp] + NAD+ <=> But-2-enoyl-[acyl-carrier protein] + NADH + H+ (R04429, EC 1.3.1.9). Catalysed by enoyl-[acyl-carrier protein] reductase I: fabI (ECABU_c15740). Alternatively: Butyryl-[acp] + NADP+ <=> But-2-enoyl-[acyl-carrier protein] + NADPH + H+ (R04430, EC 1.3.1.10). Catalysed by enoyl-[acyl-carrier protein] reductase I: fabI.
5) Butyryl-[acp] + Malonyl-[acyl-carrier protein] => 3-Oxohexanoyl-[acp]. Butyryl-[acp] + Malonyl-[acyl-carrier protein] <=> 3-Oxohexanoyl-[acp] + CO2 + Acyl-carrier protein (R04952, EC 2.3.1.179, 2.3.1.41). Catalysed by 3-oxoacyl-[acyl-carrier-protein] synthase I: ECABU_c10780, fabB; 3-oxoacyl-[acyl-carrier-protein] synthase II: ECABU_c10750, fabF.
6) 3-Oxohexanoyl-[acp] => (3R)-3-Hydroxyhexanoyl-[acyl-carrier protein]. (3R)-3-Hydroxyhexanoyl-[acyl-carrier protein] + NADP+ <=> 3-Oxohexanoyl-[acp] + NADPH + H+ (R04953, EC 1.1.1.100). Catalysed by 3-oxoacyl-[acyl-carrier protein] reductase: ECABU_c10760, fabG.
7) (3R)-3-Hydroxyhexanoyl-[acyl-carrier protein] => trans-Hex-2-enoyl-[acp]. (3R)-3-Hydroxyhexanoyl-[acyl-carrier protein] <=> trans-Hex-2-enoyl-[acp] + H2O (R04954, EC 4.2.1.59). Catalysed by 3-hydroxyacyl-[acyl-carrier protein] dehydratase / trans-2-decenoyl-[acyl-carrier protein] isomerase: fabA; 3-hydroxyacyl-[acyl-carrier-protein] dehydratase: fabZ.
8) trans-Hex-2-enoyl-[acp] => Hexanoyl-[acp]. Hexanoyl-[acp] + NAD+ <=> trans-Hex-2-enoyl-[acp] + NADH + H+ (R04955, EC 1.3.1.9). Catalysed by enoyl-[acyl-carrier protein] reductase I: fabI. Alternatively: Hexanoyl-[acp] + NADP+ <=> trans-Hex-2-enoyl-[acp] + NADPH + H+ (R04956, EC 1.3.1.10). Catalysed by enoyl-[acyl-carrier protein] reductase I: fabI.
9) Hexanoyl-[acp] + Malonyl-[acyl-carrier protein] => 3-Oxooctanoyl-[acp]. Hexanoyl-[acp] + Malonyl-[acyl-carrier protein] <=> 3-Oxooctanoyl-[acp] + CO2 + Acyl-carrier protein (R04957, EC 2.3.1.179, 2.3.1.41). Catalysed by 3-oxoacyl-[acyl-carrier-protein] synthase I: ECABU_c10780, fabB; 3-oxoacyl-[acyl-carrier-protein] synthase II: ECABU_c10750, fabF.
10) 3-Oxooctanoyl-[acp] => (3R)-3-Hydroxyoctanoyl-[acyl-carrier protein]. (3R)-3-Hydroxyoctanoyl-[acyl-carrier protein] + NADP+ <=> 3-Oxooctanoyl-[acp] + NADPH + H+ (R04536, EC 1.1.1.100). Catalysed by 3-oxoacyl-[acyl-carrier protein] reductase: ECABU_c10760, fabG.
11) (3R)-3-Hydroxyoctanoyl-[acyl-carrier protein] => trans-Oct-2-enoyl-[acp]. (3R)-3-Hydroxyoctanoyl-[acyl-carrier protein] <=> trans-Oct-2-enoyl-[acp] + H2O (R04537, EC 4.2.1.59). Catalysed by 3-hydroxyacyl-[acyl-carrier protein] dehydratase / trans-2-decenoyl-[acyl-carrier protein] isomerase: fabA; 3-hydroxyacyl-[acyl-carrier-protein] dehydratase: fabZ.
12) trans-Oct-2-enoyl-[acp] => Octanoyl-[acp]. Octanoyl-[acp] + NAD+ <=> trans-Oct-2-enoyl-[acp] + NADH + H+ (R04958, EC 1.3.1.9). Catalysed by enoyl-[acyl-carrier protein] reductase I: fabI. Alternatively: Octanoyl-[acp] + NADP+ <=> trans-Oct-2-enoyl-[acp] + NADPH + H+ (R04959, EC 1.3.1.10). Catalysed by enoyl-[acyl-carrier protein] reductase I: fabI.
13) Octanoyl-[acp] + Malonyl-[acyl-carrier protein] => 3-Oxodecanoyl-[acp]. Octanoyl-[acp] + Malonyl-[acyl-carrier protein] <=> 3-Oxodecanoyl-[acp] + CO2 + Acyl-carrier protein (R04960, EC 2.3.1.179, 2.3.1.41). Catalysed by 3-oxoacyl-[acyl-carrier-protein] synthase I: ECABU_c10780, fabB; 3-oxoacyl-[acyl-carrier-protein] synthase II: ECABU_c10750, fabF.
14) 3-Oxodecanoyl-[acp] => (3R)-3-Hydroxydecanoyl-[acyl-carrier protein]. (3R)-3-Hydroxydecanoyl-[acyl-carrier protein] + NADP+ <=> 3-Oxodecanoyl-[acp] + NADPH (R04534, EC 1.1.1.100). Catalysed by 3-oxoacyl-[acyl-carrier protein] reductase: ECABU_c10760, fabG.
15) (3R)-3-Hydroxydecanoyl-[acyl-carrier protein] => trans-Dec-2-enoyl-[acp]. (3R)-3-Hydroxydecanoyl-[acyl-carrier protein] <=> trans-Dec-2-enoyl-[acp] + H2O (R04535, EC 4.2.1.59). Catalysed by 3-hydroxyacyl-[acyl-carrier protein] dehydratase / trans-2-decenoyl-[acyl-carrier protein] isomerase: fabA; 3-hydroxyacyl-[acyl-carrier-protein] dehydratase: fabZ.
16) trans-Dec-2-enoyl-[acp] => Decanoyl-[acp]. Decanoyl-[acp] + NAD+ <=> trans-Dec-2-enoyl-[acp] + NADH + H+ (R04961, EC 1.3.1.9). Catalysed by enoyl-[acyl-carrier protein] reductase I: fabI. Alternatively: Decanoyl-[acp] + NADP+ <=> trans-Dec-2-enoyl-[acp] + NADPH + H+ (R04962, EC 1.3.1.10). Catalysed by enoyl-[acyl-carrier protein] reductase I: fabI.
17) Decanoyl-[acp] + Malonyl-[acyl-carrier protein] => 3-Oxododecanoyl-[acp]. Decanoyl-[acp] + Malonyl-[acyl-carrier protein] <=> 3-Oxododecanoyl-[acp] + CO2 + Acyl-carrier protein (R04963, EC 2.3.1.179, 2.3.1.41). Catalysed by 3-oxoacyl-[acyl-carrier-protein] synthase I: ECABU_c10780, fabB; 3-oxoacyl-[acyl-carrier-protein] synthase II: ECABU_c10750, fabF.
18) 3-Oxododecanoyl-[acp] => (3R)-3-Hydroxydodecanoyl-[acyl-carrier protein]. (3R)-3-Hydroxydodecanoyl-[acyl-carrier protein] + NADP+ <=> 3-Oxododecanoyl-[acp] + NADPH + H+ (R04964, EC 1.1.1.100). Catalysed by 3-oxoacyl-[acyl-carrier protein] reductase: ECABU_c10760, fabG.
19) (3R)-3-Hydroxydodecanoyl-[acyl-carrier protein] => trans-Dodec-2-enoyl-[acp]. (3R)-3-Hydroxydodecanoyl-[acyl-carrier protein] <=> trans-Dodec-2-enoyl-[acp] + H2O (R04965, EC 4.2.1.59). Catalysed by 3-hydroxyacyl-[acyl-carrier protein] dehydratase / trans-2-decenoyl-[acyl-carrier protein] isomerase: fabA; 3-hydroxyacyl-[acyl-carrier-protein] dehydratase: fabZ.
20) trans-Dodec-2-enoyl-[acp] => Dodecanoyl-[acyl-carrier protein]. Dodecanoyl-[acyl-carrier protein] + NAD+ <=> trans-Dodec-2-enoyl-[acp] + NADH + H+ (R04724, EC 1.3.1.9). Catalysed by enoyl-[acyl-carrier protein] reductase I: fabI. Alternatively: Dodecanoyl-[acyl-carrier protein] + NADP+ <=> trans-Dodec-2-enoyl-[acp] + NADPH + H+ (R04725, EC 1.3.1.10). Catalysed by enoyl-[acyl-carrier protein] reductase I: fabI.
21) Dodecanoyl-[acyl-carrier protein] + Malonyl-[acyl-carrier protein] => 3-Oxotetradecanoyl-[acp]. Dodecanoyl-[acyl-carrier protein] + Malonyl-[acyl-carrier protein] <=> 3-Oxotetradecanoyl-[acp] + CO2 + Acyl-carrier protein (R04726, EC 2.3.1.179, 2.3.1.41). Catalysed by 3-oxoacyl-[acyl-carrier-protein] synthase I: ECABU_c10780, fabB; 3-oxoacyl-[acyl-carrier-protein] synthase II: ECABU_c10750, fabF.
22) 3-Oxotetradecanoyl-[acp] => (3R)-3-Hydroxytetradecanoyl-[acyl-carrier protein]. (3R)-3-Hydroxytetradecanoyl-[acyl-carrier protein] + NADP+ <=> 3-Oxotetradecanoyl-[acp] + NADPH + H+ (R04566, EC 1.1.1.100). Catalysed by 3-oxoacyl-[acyl-carrier protein] reductase: ECABU_c10760, fabG.
23) (3R)-3-Hydroxytetradecanoyl-[acyl-carrier protein] => trans-Tetradec-2-enoyl-[acp]. (3R)-3-Hydroxytetradecanoyl-[acyl-carrier protein] <=> trans-Tetradec-2-enoyl-[acp] + H2O (R04568, EC 4.2.1.59). Catalysed by 3-hydroxyacyl-[acyl-carrier protein] dehydratase / trans-2-decenoyl-[acyl-carrier protein] isomerase: fabA; 3-hydroxyacyl-[acyl-carrier-protein] dehydratase: fabZ.
24) trans-Tetradec-2-enoyl-[acp] => Tetradecanoyl-[acp]. Tetradecanoyl-[acp] + NAD+ <=> trans-Tetradec-2-enoyl-[acp] + NADH + H+ (R04966, EC 1.3.1.9). Catalysed by enoyl-[acyl-carrier protein] reductase I: fabI. Alternatively: Tetradecanoyl-[acp] + NADP+ <=> trans-Tetradec-2-enoyl-[acp] + NADPH + H+ (R04967, EC 1.3.1.10). Catalysed by enoyl-[acyl-carrier protein] reductase I: fabI.
25) Tetradecanoyl-[acp] + Malonyl-[acyl-carrier protein] => 3-Oxohexadecanoyl-[acp]. Tetradecanoyl-[acp] + Malonyl-[acyl-carrier protein] <=> 3-Oxohexadecanoyl-[acp] + CO2 + Acyl-carrier protein (R04968, EC 2.3.1.179, 2.3.1.41). Catalysed by 3-oxoacyl-[acyl-carrier-protein] synthase I: ECABU_c10780, fabB; 3-oxoacyl-[acyl-carrier-protein] synthase II: ECABU_c10750, fabF.
26) 3-Oxohexadecanoyl-[acp] => (3R)-3-Hydroxypalmitoyl-[acyl-carrier protein]. (3R)-3-Hydroxypalmitoyl-[acyl-carrier protein] + NADP+ <=> 3-Oxohexadecanoyl-[acp] + NADPH + H+ (R04543, EC 1.1.1.100). Catalysed by 3-oxoacyl-[acyl-carrier protein] reductase: ECABU_c10760, fabG.
27) (3R)-3-Hydroxypalmitoyl-[acyl-carrier protein] => trans-Hexadec-2-enoyl-[acp]. (3R)-3-Hydroxypalmitoyl-[acyl-carrier protein] <=> trans-Hexadec-2-enoyl-[acp] + H2O (R04544, EC 4.2.1.59). Catalysed by 3-hydroxyacyl-[acyl-carrier protein] dehydratase / trans-2-decenoyl-[acyl-carrier protein] isomerase: fabA; 3-hydroxyacyl-[acyl-carrier-protein] dehydratase: fabZ.
28) trans-Hexadec-2-enoyl-[acp] => Hexadecanoyl-[acp]. Hexadecanoyl-[acp] + NAD+ <=> trans-Hexadec-2-enoyl-[acp] + NADH + H+ (R04969, EC 1.3.1.9). Catalysed by enoyl-[acyl-carrier protein] reductase I: fabI. Alternatively: Hexadecanoyl-[acp] + NADP+ <=> trans-Hexadec-2-enoyl-[acp] + NADPH + H+ (R04970, EC 1.3.1.10). Catalysed by enoyl-[acyl-carrier protein] reductase I: fabI.

## beta-Oxidation (module M00087, complete in this genome)
1) Palmitoyl-CoA => trans-Hexadec-2-enoyl-CoA. Palmitoyl-CoA + FAD <=> trans-Hexadec-2-enoyl-CoA + FADH2 (R01279, EC 1.3.99.-). Catalysed by acyl-CoA dehydrogenase: fadE (ECABU_c03260).
2) trans-Hexadec-2-enoyl-CoA <=> (S)-3-Hydroxyhexadecanoyl-CoA. (S)-3-Hydroxyhexadecanoyl-CoA <=> trans-Hexadec-2-enoyl-CoA + H2O (R04738, EC 4.2.1.17). Catalysed by 3-hydroxyacyl-CoA dehydrogenase / enoyl-CoA hydratase / 3-hydroxybutyryl-CoA epimerase: fadJ (ECABU_c26730); 3-hydroxyacyl-CoA dehydrogenase / enoyl-CoA hydratase / 3-hydroxybutyryl-CoA epimerase / enoyl-CoA isomerase: fadB (ECABU_c43480).
3) (S)-3-Hydroxyhexadecanoyl-CoA <=> 3-Oxopalmitoyl-CoA. (S)-3-Hydroxyhexadecanoyl-CoA + NAD+ <=> 3-Oxopalmitoyl-CoA + NADH + H+ (R04737, EC 1.1.1.35). Catalysed by 3-hydroxyacyl-CoA dehydrogenase / enoyl-CoA hydratase / 3-hydroxybutyryl-CoA epimerase: fadJ; 3-hydroxyacyl-CoA dehydrogenase / enoyl-CoA hydratase / 3-hydroxybutyryl-CoA epimerase / enoyl-CoA isomerase: fadB.
4) 3-Oxopalmitoyl-CoA <=> Tetradecanoyl-CoA + Acetyl-CoA. Tetradecanoyl-CoA + Acetyl-CoA <=> CoA + 3-Oxopalmitoyl-CoA (R03991, EC 2.3.1.16). Catalysed by acetyl-CoA acyltransferase: fadI (ECABU_c26740), fadA (ECABU_c43470).
5) Tetradecanoyl-CoA => trans-Tetradec-2-enoyl-CoA. Tetradecanoyl-CoA + FAD <=> trans-Tetradec-2-enoyl-CoA + FADH2 (R03990, EC 1.3.99.-). Catalysed by acyl-CoA dehydrogenase: fadE.
6) trans-Tetradec-2-enoyl-CoA <=> (S)-3-Hydroxytetradecanoyl-CoA. (S)-3-Hydroxytetradecanoyl-CoA <=> trans-Tetradec-2-enoyl-CoA + H2O (R04740, EC 4.2.1.17). Catalysed by 3-hydroxyacyl-CoA dehydrogenase / enoyl-CoA hydratase / 3-hydroxybutyryl-CoA epimerase: fadJ; 3-hydroxyacyl-CoA dehydrogenase / enoyl-CoA hydratase / 3-hydroxybutyryl-CoA epimerase / enoyl-CoA isomerase: fadB.
7) (S)-3-Hydroxytetradecanoyl-CoA <=> 3-Oxotetradecanoyl-CoA. (S)-3-Hydroxytetradecanoyl-CoA + NAD+ <=> 3-Oxotetradecanoyl-CoA + NADH (R04739, EC 1.1.1.35). Catalysed by 3-hydroxyacyl-CoA dehydrogenase / enoyl-CoA hydratase / 3-hydroxybutyryl-CoA epimerase: fadJ; 3-hydroxyacyl-CoA dehydrogenase / enoyl-CoA hydratase / 3-hydroxybutyryl-CoA epimerase / enoyl-CoA isomerase: fadB.
8) 3-Oxotetradecanoyl-CoA <=> Lauroyl-CoA + Acetyl-CoA. Lauroyl-CoA + Acetyl-CoA <=> CoA + 3-Oxotetradecanoyl-CoA (R03858, EC 2.3.1.16). Catalysed by acetyl-CoA acyltransferase: fadI, fadA.
9) Lauroyl-CoA => 2-trans-Dodecenoyl-CoA. Lauroyl-CoA + FAD <=> 2-trans-Dodecenoyl-CoA + FADH2 (R03857, EC 1.3.99.-). Catalysed by acyl-CoA dehydrogenase: fadE.
10) 2-trans-Dodecenoyl-CoA <=> (S)-3-Hydroxydodecanoyl-CoA. (S)-3-Hydroxydodecanoyl-CoA <=> 2-trans-Dodecenoyl-CoA + H2O (R04170, EC 4.2.1.17). Catalysed by 3-hydroxyacyl-CoA dehydrogenase / enoyl-CoA hydratase / 3-hydroxybutyryl-CoA epimerase: fadJ; 3-hydroxyacyl-CoA dehydrogenase / enoyl-CoA hydratase / 3-hydroxybutyryl-CoA epimerase / enoyl-CoA isomerase: fadB.
11) (S)-3-Hydroxydodecanoyl-CoA <=> 3-Oxododecanoyl-CoA. (S)-3-Hydroxydodecanoyl-CoA + NAD+ <=> 3-Oxododecanoyl-CoA + NADH + H+ (R04741, EC 1.1.1.35). Catalysed by 3-hydroxyacyl-CoA dehydrogenase / enoyl-CoA hydratase / 3-hydroxybutyryl-CoA epimerase: fadJ; 3-hydroxyacyl-CoA dehydrogenase / enoyl-CoA hydratase / 3-hydroxybutyryl-CoA epimerase / enoyl-CoA isomerase: fadB.
12) 3-Oxododecanoyl-CoA <=> Decanoyl-CoA + Acetyl-CoA. Decanoyl-CoA + Acetyl-CoA <=> CoA + 3-Oxododecanoyl-CoA (R04742, EC 2.3.1.16). Catalysed by acetyl-CoA acyltransferase: fadI, fadA.
13) Decanoyl-CoA => trans-Dec-2-enoyl-CoA. Decanoyl-CoA + FAD <=> trans-Dec-2-enoyl-CoA + FADH2 (R04754, EC 1.3.99.-). Catalysed by acyl-CoA dehydrogenase: fadE.
14) trans-Dec-2-enoyl-CoA <=> (S)-Hydroxydecanoyl-CoA. (S)-Hydroxydecanoyl-CoA <=> trans-Dec-2-enoyl-CoA + H2O (R04744, EC 4.2.1.17). Catalysed by 3-hydroxyacyl-CoA dehydrogenase / enoyl-CoA hydratase / 3-hydroxybutyryl-CoA epimerase: fadJ; 3-hydroxyacyl-CoA dehydrogenase / enoyl-CoA hydratase / 3-hydroxybutyryl-CoA epimerase / enoyl-CoA isomerase: fadB.
15) (S)-Hydroxydecanoyl-CoA <=> 3-Oxodecanoyl-CoA. Reaction R04743. No gene is listed for this step.
16) 3-Oxodecanoyl-CoA <=> Octanoyl-CoA + Acetyl-CoA. Octanoyl-CoA + Acetyl-CoA <=> CoA + 3-Oxodecanoyl-CoA (R03778, EC 2.3.1.16). Catalysed by acetyl-CoA acyltransferase: fadI, fadA.
17) Octanoyl-CoA => trans-Oct-2-enoyl-CoA. Octanoyl-CoA + FAD <=> trans-Oct-2-enoyl-CoA + FADH2 (R03777, EC 1.3.99.-). Catalysed by acyl-CoA dehydrogenase: fadE.
18) trans-Oct-2-enoyl-CoA <=> (S)-3-Hydroxyoctanoyl-CoA. (S)-3-Hydroxyoctanoyl-CoA <=> trans-Oct-2-enoyl-CoA + H2O (R04746, EC 4.2.1.17). Catalysed by 3-hydroxyacyl-CoA dehydrogenase / enoyl-CoA hydratase / 3-hydroxybutyryl-CoA epimerase: fadJ; 3-hydroxyacyl-CoA dehydrogenase / enoyl-CoA hydratase / 3-hydroxybutyryl-CoA epimerase / enoyl-CoA isomerase: fadB.
19) (S)-3-Hydroxyoctanoyl-CoA <=> 3-Oxooctanoyl-CoA. (S)-3-Hydroxyoctanoyl-CoA + NAD+ <=> 3-Oxooctanoyl-CoA + NADH + H+ (R04745, EC 1.1.1.35). Catalysed by 3-hydroxyacyl-CoA dehydrogenase / enoyl-CoA hydratase / 3-hydroxybutyryl-CoA epimerase: fadJ; 3-hydroxyacyl-CoA dehydrogenase / enoyl-CoA hydratase / 3-hydroxybutyryl-CoA epimerase / enoyl-CoA isomerase: fadB.
20) 3-Oxooctanoyl-CoA <=> Hexanoyl-CoA + Acetyl-CoA. Hexanoyl-CoA + Acetyl-CoA <=> CoA + 3-Oxooctanoyl-CoA (R04747, EC 2.3.1.16). Catalysed by acetyl-CoA acyltransferase: fadI, fadA.
21) Hexanoyl-CoA => trans-Hex-2-enoyl-CoA. Hexanoyl-CoA + FAD <=> trans-Hex-2-enoyl-CoA + FADH2 (R04751, EC 1.3.99.-). Catalysed by acyl-CoA dehydrogenase: fadE.
22) trans-Hex-2-enoyl-CoA <=> (S)-Hydroxyhexanoyl-CoA. (S)-Hydroxyhexanoyl-CoA <=> trans-Hex-2-enoyl-CoA + H2O (R04749, EC 4.2.1.17). Catalysed by 3-hydroxyacyl-CoA dehydrogenase / enoyl-CoA hydratase / 3-hydroxybutyryl-CoA epimerase: fadJ; 3-hydroxyacyl-CoA dehydrogenase / enoyl-CoA hydratase / 3-hydroxybutyryl-CoA epimerase / enoyl-CoA isomerase: fadB.
23) (S)-Hydroxyhexanoyl-CoA <=> 3-Oxohexanoyl-CoA. (S)-Hydroxyhexanoyl-CoA + NAD+ <=> 3-Oxohexanoyl-CoA + NADH + H+ (R04748, EC 1.1.1.35). Catalysed by 3-hydroxyacyl-CoA dehydrogenase / enoyl-CoA hydratase / 3-hydroxybutyryl-CoA epimerase: fadJ; 3-hydroxyacyl-CoA dehydrogenase / enoyl-CoA hydratase / 3-hydroxybutyryl-CoA epimerase / enoyl-CoA isomerase: fadB.
24) 3-Oxohexanoyl-CoA <=> Butanoyl-CoA + Acetyl-CoA. Acetyl-CoA + Butanoyl-CoA <=> CoA + 3-Oxohexanoyl-CoA (R01177, EC 2.3.1.16, 2.3.1.9). Catalysed by acetyl-CoA C-acetyltransferase: atoB (ECABU_c25600), yqeF (ECABU_c31430); acetyl-CoA acyltransferase: fadI, fadA.
25) Butanoyl-CoA <=> Crotonoyl-CoA. Butanoyl-CoA + FAD <=> FADH2 + Crotonoyl-CoA (R01175, EC 1.3.99.-). Catalysed by acyl-CoA dehydrogenase: fadE.
26) Crotonoyl-CoA <=> (S)-3-Hydroxybutanoyl-CoA. (S)-3-Hydroxybutanoyl-CoA <=> Crotonoyl-CoA + H2O (R03026, EC 4.2.1.17). Catalysed by 3-hydroxyacyl-CoA dehydrogenase / enoyl-CoA hydratase / 3-hydroxybutyryl-CoA epimerase: fadJ; 3-hydroxyacyl-CoA dehydrogenase / enoyl-CoA hydratase / 3-hydroxybutyryl-CoA epimerase / enoyl-CoA isomerase: fadB.
27) (S)-3-Hydroxybutanoyl-CoA <=> Acetoacetyl-CoA. (S)-3-Hydroxybutanoyl-CoA + NAD+ <=> Acetoacetyl-CoA + NADH + H+ (R01975, EC 1.1.1.35). Catalysed by 3-hydroxyacyl-CoA dehydrogenase / enoyl-CoA hydratase / 3-hydroxybutyryl-CoA epimerase: fadJ; 3-hydroxyacyl-CoA dehydrogenase / enoyl-CoA hydratase / 3-hydroxybutyryl-CoA epimerase / enoyl-CoA isomerase: fadB.
28) Acetoacetyl-CoA <=> Acetyl-CoA. 2 Acetyl-CoA <=> CoA + Acetoacetyl-CoA (R00238, EC 2.3.1.16, 2.3.1.9). Catalysed by acetyl-CoA C-acetyltransferase: atoB, yqeF; acetyl-CoA acyltransferase: fadI, fadA.

## Fatty acid biosynthesis, initiation (module M00082, complete in this genome)
1) Acetyl-CoA => Malonyl-CoA. ATP + Acetyl-CoA + HCO3- <=> ADP + Orthophosphate + Malonyl-CoA (R00742, EC 6.4.1.2). Catalysed by acetyl-CoA carboxylase, biotin carboxylase subunit: accC (ECABU_c36650); acetyl-CoA carboxylase carboxyl transferase subunit alpha: accA (ECABU_c01980); acetyl-CoA carboxylase carboxyl transferase subunit beta: accD (ECABU_c26490); acetyl-CoA carboxylase biotin carboxyl carrier protein: accB (ECABU_c36640).
2) Malonyl-CoA => Malonyl-[acyl-carrier protein]. Malonyl-CoA + Acyl-carrier protein <=> CoA + Malonyl-[acyl-carrier protein] (R01626, EC 2.3.1.39). Catalysed by [acyl-carrier-protein] S-malonyltransferase: fabD (ECABU_c13050).
3) From the substrate of step 1: Acetyl-CoA => Acetyl-[acyl-carrier protein]. Reaction R01624. No gene is listed for this step.
4) Acetyl-[acyl-carrier protein] + Malonyl-[acyl-carrier protein] => Acetoacetyl-[acp]. Reaction R04355 (ECABU_c10780, fabB, ECABU_c10750, fabF), as in step 1 of module M00083.
* Alternative to steps 3-4: Acetyl-CoA + Malonyl-[acyl-carrier protein] => Acetoacetyl-[acp]. Acetyl-CoA + Malonyl-[acyl-carrier protein] <=> Acetoacetyl-[acp] + CoA + CO2 (R10707, EC 2.3.1.180). Catalysed by 3-oxoacyl-[acyl-carrier-protein] synthase III: fabH (ECABU_c13040), ECABU_c15040.

## Further reactions
* Hexadecanoic acid => Palmitoyl-CoA. ATP + Hexadecanoic acid + CoA <=> AMP + Palmitoyl-CoA + Diphosphate (R01280, EC 6.2.1.3). Catalysed by long-chain-fatty-acid---CoA ligase: fadD (ECABU_c20630).
* Hexadecanoyl-[acp] => 3-Oxostearoyl-[acp]. Hexadecanoyl-[acp] + Malonyl-[acyl-carrier protein] <=> 3-Oxostearoyl-[acp] + Acyl-carrier protein + CO2 (R07762, EC 2.3.1.179, 2.3.1.41). Catalysed by 3-oxoacyl-[acyl-carrier-protein] synthase I: ECABU_c10780, fabB; 3-oxoacyl-[acyl-carrier-protein] synthase II: ECABU_c10750, fabF.
* 3-Oxostearoyl-[acp] => (3R)-3-Hydroxyoctadecanoyl-[acyl-carrier protein]. 3-Oxostearoyl-[acp] + NADPH + H+ <=> (3R)-3-Hydroxyoctadecanoyl-[acyl-carrier protein] + NADP+ (R07763, EC 1.1.1.100). Catalysed by 3-oxoacyl-[acyl-carrier protein] reductase: ECABU_c10760, fabG.
* (3R)-3-Hydroxyoctadecanoyl-[acyl-carrier protein] => (2E)-Octadecenoyl-[acp]. (3R)-3-Hydroxyoctadecanoyl-[acyl-carrier protein] <=> (2E)-Octadecenoyl-[acp] + H2O (R07764, EC 2.3.1.-, 4.2.1.-). Catalysed by 3-hydroxyacyl-[acyl-carrier-protein] dehydratase: fabZ.
* (2E)-Octadecenoyl-[acp] => Octadecanoyl-[acyl-carrier protein]. (2E)-Octadecenoyl-[acp] + NADH + H+ <=> Octadecanoyl-[acyl-carrier protein] + NAD+ (R07765, EC 1.3.1.9). Catalysed by enoyl-[acyl-carrier protein] reductase I: fabI.

## Modules complete in this genome
* beta-Oxidation, acyl-CoA synthesis (M00086)
* Fatty acid biosynthesis, initiation (M00082)
* Fatty acid biosynthesis, elongation (M00083)
* beta-Oxidation (M00087)

## Related pathways
* Citrate cycle (TCA cycle)
